AGORA2 Campylobacter jejuni subsp jejuni 110 21: Galactose metabolism
Organism: Campylobacter jejuni subsp jejuni 110 21
3 reactions and 10 genes.

reaction | equation | compartment | EC | gene rule | PMID
2-dehydro-3-deoxy-6-phosphogalactonate aldolase | 2-Dehydro-3-deoxy-D-galactonate 6-phosphate <-> Glyceraldehyde 3-phosphate + Pyruvate | cytosol | 4.1.2.21 | WP_002779270.1 or CJE3_RS05760 or WP_002865484.1 or WP_002854273.1 | -
UTP-Glucose-1-Phosphate Uridylyltransferase | D-Glucose 1-phosphate + proton + UTP <-> Diphosphate + UDPglucose | cytosol | 2.7.7.9 | WP_002851421.1 or CJE3_RS06010 | -
UDPglucose 4-Epimerase | UDPglucose <-> UDP-D-galactose(2-) | cytosol | 5.1.3.2 | CJE3_RS00510 or WP_002858414.1 or CJE3_RS00575 or CJE3_RS07155 | -